One subsystem of Path2Models BMID000000141662, a genome-scale metabolic model of Lactococcus lactis subsp. lactis (strain KF147): 6 reactions and 6 genes.
The model assigns no subsystems; reactions are grouped by the KEGG pathway of their KEGG reaction, so a group may be only a fragment of its pathway. Arrows are two-way because the pipeline did not curate directions.

reaction | equation | compartment | EC | gene rule | PMID
UDP-N-acetylmuramoyl-L-alanine:D-glutamate ligase(ADP-forming) | H(+) + ADP + phosphate + UDP-N-acetylmuramoyl-L-alanyl-D-glutamate(4-) ⇌ UDP-N-acetylmuramoyl-L-alaninate(3-) + ATP + D-glutamate | intracellular | 6.3.2.9 | LLKF_1740 | -
glutamate racemase | L-glutamate ⇌ D-glutamate | intracellular | 5.1.1.3 | LLKF_1348 | -
UDP-N-acetylmuramate:L-alanine ligase (ADP-forming) | H(+) + UDP-N-acetylmuramoyl-L-alaninate(3-) + ADP + phosphate ⇌ ATP + L-alanine zwitterion + UDP-N-acetyl-alpha-D-muramate | intracellular | 6.3.2.8 | LLKF_2226 | -
L-Glutamine amidohydrolase | H2O + L-glutamine zwitterion ⇌ NH4(+) + L-glutamate | intracellular | 1.4.1.13, 1.4.7.1, 3.5.1.2, 3.5.1.38, 4.3.3.6, 6.3.5.4, 6.3.5.5 | LLKF_2470 | -
L-glutamate:NAD+ oxidoreductase (deaminating) | H2O + NAD(+) + L-glutamate ⇌ H(+) + NADH(2-) + NH4(+) + 2-oxoglutarate | intracellular | 1.4.1.2, 1.4.1.3, 1.4.1.4 | LLKF_1351 or LLKF_1352 | -
L-Glutamate:NADP+ oxidoreductase (deaminating) | H2O + NADP(+) + L-glutamate ⇌ H(+) + NH4(+) + 2-oxoglutarate + NADPH | intracellular | 1.4.1.13, 1.4.1.2, 1.4.1.3, 1.4.1.4 | LLKF_1351 or LLKF_1352 | -

Subsystem: D-Glutamine and D-glutamate metabolism